One subsystem of Oligella urethralis UMB0345 21837 8 92 1 (ModelSEED/AGORA2_models), a genome-scale metabolic model of Oligella urethralis: 3 reactions and 4 genes.
The model file names no subsystems; reactions are grouped by the subsystem or pathway that their identifiers have in BiGG, VMH, KEGG or MetaCyc, so a group may be only a fragment of its pathway.

reaction | equation | compartment | EC | gene rule | PMID
adenylate kinase (Inorganic triphosphate) | AMP + triphosphate(5-) <-> ADP + Diphosphate | cytoplasm | 2.7.4.3 | CJ230_RS02630 | -
Phosphoribosylaminoimidazole carboxylase | 5-amino-1-(5-phospho-D-ribosyl)imidazole + ATP + Bicarbonate -> 5-amino-1-(5-phospho-D-ribosyl)imidazole-4-carboxylate + ADP + H+ + phosphate | cytoplasm | 4.1.1.21 | CJ230_RS07685 and CJ230_RS07690 | -
CTP Synthase (NH3) | ATP + Ammonium + UTP -> ADP + CTP + 2 H+ + phosphate | cytoplasm | 6.3.4.2 | CJ230_RS08875 | -

Subsystem: Nucleotide Metabolism